1408268.58 (emmamglass/PATHGENN), a genome-scale metabolic model of Corynebacterium ulcerans FRC58: subsystems with one or two reactions
The model file names no subsystems; reactions are grouped by the subsystem or pathway that their identifiers have in BiGG, VMH, KEGG or MetaCyc, so a group may be only a fragment of its pathway.
Identifiers like net:Neut_2110 are KEGG genes, often of other species, which seem to stand in for this genome's matching genes.

Lipopolysaccharide biosynthesis
1. Lipid-A 4'-Kinase (rxn27286_c), EC 2.7.1.130
   Lipid A disaccharide + ATP <=> Lipid IV(A) + ADP + H+  (cytosol)
   Genes: net:Neut_2110
2. LAUROYLACYLTRAN-RXN (rxn20026_c), EC 2.3.1.-, 2.3.1.241
   kdo2-lipid iva + Dodecanoyl-ACP <=> Lauroyl-KDO2-lipid IV(A) + ACP  (cytosol)
   Genes: ssg:Selsp_1797

Geraniol degradation
1. 3-hydroxy-5-methylhex-4-enoyl-CoA hydro-lyase (rxn07882_c), EC 4.2.1.-, 4.2.1.17
   (2E)-5-Methylhexa-2,4-dienoyl-CoA + H2O <=> 3-Hydroxy-5-methylhex-4-enoyl-CoA  (cytosol)
   Genes: cun:Cul210932_0688 or cuq:Cul210931_0734

unsaturated, even numbered fatty acid beta-oxidation
1. Atech2 (rxn32636_c), EC 4.2.1.119, 4.2.1.17, 4.2.1.55
   3-Hydroxybutanoyl-CoA <=> H2O + Crotonyl-CoA  (cytosol)
   Genes: cun:Cul210932_0688 or cuq:Cul210931_0734 or dex:HWD60_13890

Butirosin and neomycin biosynthesis
1. FMN reductase (rxn13939_c), EC 1.5.1.-, 1.5.1.29, 1.5.1.38
   NADPH + FMN + H+ <=> NADP + FMNH2  (cytosol)
   Genes: cul:CULC22_01346 or cdz:CD31A_0259 or cuq:Cul210931_1222 or cus:CulFRC11_0113
2. FMNH2:NAD+ oxidoreductase (rxn03974_c), EC 1.5.1.-, 1.5.1.29, 1.5.1.39
   NAD + FMNH2 <=> NADH + FMN + H+  (cytosol)
   Genes: ljf:FI9785_1677 or cus:CulFRC11_0113

Biosynthesis of unsaturated fatty acids
1. rxn07573 (rxn07573_c), EC 1.1.1.-
   3-Oxostearoyl-CoA + NADPH + H+ <=> 3-Hydroxystearoyl-CoA + NADP  (cytosol)
   Genes: magx:XM1_0973 or dwd:DSCW_59070 or pchi:PC41400_26420

pyruvate fermentation to acetate and lactate I
1. Pyruvate Dehydrogenase (rxn30418_c), EC 1.2.1.-, 1.2.1.M10, 1.2.4.1
   NAD + CoA + Pyruvate <=> NADH + CO2 + Acetyl-CoA  (cytosol)
   Genes: dru:Desru_3401 or cul:CULC22_00287 or lil:LA_2115 or cul:CULC22_01599 or ehr:EHR_12850

superpathway of cytosolic glycolysis (plants), pyruvate dehydrogenase and TCA cycle
1. 2-Oxoglutarate dehydrogenase complex (rxn17745_c), EC 1.2.1.M9, 1.2.4.2, 1.8.1.4
   NAD + CoA + 2-Oxoglutarate <=> NADH + CO2 + Succinyl-CoA  (cytosol)
   Genes: dru:Desru_3401 or cuz:Cul05146_1596 or cul:CULC22_00287 or lil:LA_2115 or cdi:DIP1002 or ehr:EHR_12850

Inositol phosphate metabolism
1. 1D-myo-Inositol 1-phosphate phosphohydrolase (rxn30897_c), EC 3.1.3.25
   Inositol 1-phosphate + H2O => L-Inositol + Phosphate  (cytosol)
   Genes: cul:CULC22_01316 or cul:CULC22_01473
2. 1D-myo-Inositol 4-phosphate phosphohydrolase (rxn28169_c), EC 3.1.3.25
   Inositol 4-phosphate + H2O => Phosphate + L-Inositol  (cytosol)
   Genes: cul:CULC22_01316 or cul:CULC22_01473

cyanate degradation
1. Carbonic acid hydro-lyase (rxn37640_c), EC 4.2.1.1
   H+ + H2CO3 <=> H2O + CO2  (cytosol)
   Genes: acta:C1701_21735 or cuq:Cul210931_0627 or cul:CULC22_01994

enterobacterial common antigen biosynthesis
1. Udp-N-Acetyl-D-Glucosamine:Undecaprenyl-Phosphate N-Acetyl-D-Glucosamine Phosphotransferase (rxn08040_c), EC 2.7.8.33
   Undecaprenylphosphate + UDP-N-acetylglucosamine <=> Undecaprenyl diphospho N-acetyl-glucosamine + UMP  (cytosol)
   Genes: cul:CULC22_00902

glycerol degradation V
1. Phosphoenolpyruvate:glycerone phosphotransferase (rxn00745_c), EC 2.7.1.121
   Phosphoenolpyruvate + Glycerone => Glycerone-phosphate + Pyruvate  (cytosol)
   Genes: cuq:Cul210931_1123 or cuq:Cul210931_1124 or rjg:CCGE525_31900 or cuq:Cul210931_1125 or cpeg:CPELA_10950

Cyanoamino acid metabolism
1. (R)-Prunasin beta-D-glucohydrolase (rxn15343_c), EC 3.2.1.118
   H2O + (R)-Prunasin <=> Mandelonitrile + ALPHA-D-GLUCOSE  (cytosol)
   Genes: mfol:DXT68_14260
2. amygdalin beta-glucosidase (rxn15387_c), EC 3.2.1.117
   (R)-Prunasin + ALPHA-D-GLUCOSE <=> (R)-Amygdalin + H2O  (cytosol)
   Genes: mfol:DXT68_14260

Phenylpropanoid biosynthesis
1. Beta-D-Glucosyl-2-Coumarinate Glucohydrolase (rxn33569_c), EC 3.2.1.21
   beta-D-Glucosyl-2-coumarinate + H2O <=> 2-Coumarinate + beta-D-Glucose  (cytosol)
   Genes: mfol:DXT68_14260
2. S-Adenosyl-L-Methionine:Caffeoyl-Coa 3-O-Methyltransferase (rxn33703_c), EC 2.1.1.104
   5-Hydroxyferuloyl-CoA + S-Adenosyl-L-methionine <=> Sinapoyl-CoA + S-Adenosyl-homocysteine + H+  (cytosol)
   Genes: mhd:Marky_1547

N-Glycan biosynthesis
1. GDPmannose:dolichyl-phosphate O-beta-D-mannosyltransferase (rxn05918_c), EC 2.4.1.83
   Dolichyl phosphate + H+ + GDP-mannose <=> Dolichyl phosphate D-mannose + GDP  (cytosol)
   Genes: cul:CULC22_01090 or sat:SYN_02391 or hals:D7D81_14135 or dfo:Dform_01114

Chloroalkane and chloroalkene degradation
1. Reduced Ferredoxin:Acetylene Oxidoreductase (Atp-Hydrolysing) (rxn06926_c), EC 1.18.6.1
   Ethyne + H2O + ATP + H+ + Reducedferredoxin <=> Ethylene + ADP + Phosphate + Oxidizedferredoxin  (cytosol)
   Genes: tsy:THSYN_08885 or mdn:JT25_006250
2. cis-3-Chloro-2-propene-1-ol:NAD+ oxidoreductase (rxn14089_c), EC 1.1.1.1
   cis-3-Chloro-2-propene-1-ol + NAD <=> cis-3-Chloroallyl aldehyde + NADH + H+  (cytosol)
   Genes: nzo:SAMEA4504057_0298 or cuz:Cul05146_2087

Arachidonic acid metabolism
1. Glutathione: 15-HPETE oxidoreductase (rxn04841_c), EC 1.11.1.9
   15(S)-HPETE + 2 GSH => Oxidized glutathione + 15(S)-HETE + H2O  (cytosol)
   Genes: cuz:Cul05146_1913 or pta:HPL003_05025
2. Glutathione: 5-HPETE oxidoreductase (rxn04840_c), EC 1.11.1.9
   5(S)-HPETE + 2 GSH => 5-HETE + H2O + Oxidized glutathione  (cytosol)
   Genes: cuz:Cul05146_1913 or pta:HPL003_05025

Biosynthesis of ansamycins
1. 1-deoxy-1-imino-D-erythrose 4-phosphate synthase (rxn38499_c), EC 2.2.1.1
   Aminofructose 6-phosphate + ribose-5-phosphate <=> Iminoerythrose 4-phosphate + Sedoheptulose7-phosphate  (cytosol)
   Genes: cuq:Cul210931_1163
2. R09854 (rxn16695_c)
   Isobutyryl-CoA + N-desmethyl-4,5-desepoxy-maytansinol <=> N-demethyl--4,5-desepoxy-ansamitocin P-3 + CoA  (cytosol)
   Genes: apre:CNX65_16235

Carbon fixation in photosynthetic organisms
1. Transketolase, Putative (rxn31366_c), EC 2.2.1.1
   D-fructose-6-phosphate + Glyceraldehyde3-phosphate <=> D-Erythrose4-phosphate + D-Xylulose5-phosphate  (cytosol)
   Genes: cuq:Cul210931_1163
2. Sedoheptulose 1,7-Bisphosphate D-Glyceraldehyde-3-Phosphate-Lyase (rxn31868_c), EC 4.1.2.-, 4.1.2.13
   Glycerone-phosphate + D-Erythrose4-phosphate <=> Sedoheptulose 1,7-bisphosphate  (cytosol)
   Genes: cul:CULC22_02095

D-Alanine metabolism
1. ALAR (rxn38030_c), EC 5.1.1.1
   L-Alanine <=> D-Alanine  (cytosol)
   Genes: caz:CARG_08065 or cuc:CULC809_00458 or rrs:RoseRS_2559
2. ALAALAr (rxn38070_c), EC 6.3.2.4
   ATP + 2 D-Alanine => ADP + Phosphate + H+ + Ala-Ala  (cytosol)
   Genes: cuc:CULC809_00969

Styrene degradation
1. Acrylamidase (rxn38278_c), EC 3.5.1.4
   Acrylamide + H2O => Acrylate + NH3  (cytosol)
   Genes: cmd:B841_12100 or vei:Veis_0353 or lagg:B0E33_10030

Penicillin and cephalosporin biosynthesis
1. Penicillin amidohydrolase (rxn06112_c), EC 3.5.1.11
   Penam + H2O <=> 6-Aminopenicillanate + Carboxylic acid  (cytosol)
   Genes: psuu:Psuf_084930

Taurine and hypotaurine metabolism
1. Acetyl-Coa:Phosphate Acetyltransferase (rxn34298_c), EC 2.3.1.8
   Phosphate + Acetyl-CoA <=> Acetylphosphate + CoA  (cytosol)
   Genes: cul:CULC22_02066
2. Acetate Kinase (Ec:2.7.2.1) (rxn34299_c), EC 2.7.2.15
   ATP + Acetate <=> ADP + Acetylphosphate  (cytosol)
   Genes: cul:CULC22_02065

Chlorocyclohexane and chlorobenzene degradation
1. Chloroacetic acid halidohydrolase (rxn03599_c), EC 3.8.1.2, 3.8.1.3
   Chloroacetic acid + H2O <=> Cl- + H+ + Glycolate  (cytosol)
   Genes: sna:Snas_4334

Phosphonate and phosphinate metabolism
1. acetyl-CoA:demethylphosphinothricin N-acetyltransferase (rxn14043_c), EC 2.3.1.-, 2.3.1.183
   Demethylphosphinothricin + Acetyl-CoA <=> CoA + H+ + N-Adpt  (cytosol)
   Genes: stsi:A4E84_16850
2. N-acetyldemethylphosphinothricin:L-alanine:L-alanine ligase(AMP-forming) (rxn13979_c)
   N-Adpt + H2O + 3 ATP + 2 L-Alanine <=> N-Acetyldemethylphosphinothricin tripeptide + 3 PPi + 3 AMP + 6 H+  (cytosol)
   Genes: ag:CAJ14039

Steroid degradation
1. Androsta-1,4-Diene-3,17-Dione,Nadh:Oxygen Oxidoreductase (9Alpha-Hydroxylating) (rxn16701_c), EC 1.14.13.142
   1,4-Androstadiene-3,17-dione + NADH + O2 + H+ => 9alpha-Hydroxyandrosta-1,4-diene-3,17-dione + H2O + NAD  (cytosol)
   Genes: aqs:DKK66_00835

Aminoacyl-tRNA biosynthesis
1. Glu-Trna(Gln):L-Glutamine Amido-Ligase(Adp-Forming) (rxn10534_c), EC 6.3.5.7
   Glu-tRNA(Gln) + H2O + ATP + L-Glutamine <=> Gln-tRNA(Gln) + ADP + Phosphate + L-Glutamate + H+  (cytosol)
   Genes: cuc:CULC809_00918 or cuq:Cul210931_0931 or cul:CULC22_00932
2. Asp-tRNA(Asn):L-glutamine amido-ligase (ADP-forming) (rxn11595_c), EC 6.3.5.6
   Asn-tRNA(Asn) + ADP + Phosphate + L-Glutamate + 2 H+ <=> Asp-tRNA(Asn) + H2O + ATP + L-Glutamine  (cytosol)
   Genes: cuc:CULC809_00918 or cuq:Cul210931_0931 or cul:CULC22_00932

Carbon fixation pathways in prokaryotes
1. Propanoyl-Coa:Nadp+ 2-Oxidoreductase, Nucleus (rxn35427_c), EC 1.3.1.-, 1.3.1.84
   NADP + Propionyl-CoA <=> NADPH + H+ + Acrylyl-CoA  (cytosol)
   Genes: cue:CULC0102_1848

molybdenum cofactor biosynthesis
1. ATP:molybdopterin adenylyltransferase (rxn16574_c), EC 2.7.7.75
   Molybdopterin + ATP <=> 5'-O-{[({[(5aR,8R,9aR)-2-amino-4-oxo-6-sulfanyl-7-sulfido-3,5,5a,8,9a,10-hexahydro-4H-pyrano[3,2-g]pteridin-8-yl]methoxy}phosphinato)oxy]phosphinato}adenosine + PPi  (cytosol)
   Genes: rpne:NCTC8284_03738 or mhd:Marky_0063
2. Adenylyl-Molybdopterin:Molybdate Molybdate Transferase (Amp-Forming) (rxn16583_c), EC 2.10.1.1
   Molybdate + 5'-O-{[({[(5aR,8R,9aR)-2-amino-4-oxo-6-sulfanyl-7-sulfido-3,5,5a,8,9a,10-hexahydro-4H-pyrano[3,2-g]pteridin-8-yl]methoxy}phosphinato)oxy]phosphinato}adenosine + H+ <=> Mo-molybdopterin + H2O + AMP  (cytosol)
   Genes: aai:AARI_04680 or iva:Isova_2221 or cul:CULC22_00724 or lxl:KDY119_02433

Caprolactam degradation
1. epsilon-Caprolactone lactonohydrolase (rxn02663_c), EC 3.1.1.-, 3.1.1.17
   2-Oxepanone + H2O => 6-Hydroxyhexanoate + H+  (cytosol)
   Genes: lmoi:VV02_08280

Biosynthesis of type II polyketide products
1. R09354 (rxn16195_c)
   Plicamycin => 4'-keto-mithramycin + 2 H+  (cytosol)
   Genes: ag:CAK50787

Ascorbate and aldarate metabolism
1. rxn07486 (rxn07486_c), EC 2.7.1.69
   L-Ascorbate + Protein N-pros-phosphohistidine <=> L-Ascorbate 6-phosphate + Protein histidine  (cytosol)
   Genes: cuz:Cul05146_0129 or cuz:Cul05146_0130

Puromycin biosynthesis
1. rxn03942 (rxn03942_c), EC 2.3.-.-
   N6,N6,O-Trimethylpuromycin-5'-phosphate + Acetyl-CoA => N-Acetyl-N6,N6,O-tridemethylpuromycin-5'-phosphate + CoA + H+  (cytosol)
   Genes: ag:AAA64928

Metabolism of xenobiotics by cytochrome P450
1. Trichloroethanol:NAD+ oxidoreductase (rxn32682_c), EC 1.1.1.1
   Chloral hydrate + NADH + H+ <=> Trichloroethanol + H2O + NAD  (cytosol)
   Genes: nzo:SAMEA4504057_0298 or cuz:Cul05146_2087

Naphthalene degradation
1. Alcohol:Nad+ Oxidoreductase (rxn31891_c), EC 1.1.1.1
   (2-Naphthyl)methanol + NAD <=> 2-Naphthaldehyde + NADH + H+  (cytosol)
   Genes: nzo:SAMEA4504057_0298 or cuz:Cul05146_2087
2. 1-Hydroxymethylnaphthalene:Nad+ Oxidoreductase (rxn04726_c), EC 1.1.1.1
   1-Naphthalenemethanol + NAD <=> 1-Naphthaldehyde + NADH + H+  (cytosol)
   Genes: nzo:SAMEA4504057_0298 or cuz:Cul05146_2087

Lipoic acid metabolism
1. octanoyl-[acp]:protein N6-octanoyltransferase (rxn07580_c), EC 2.3.1.181
   Apoprotein + Octanoyl-ACP <=> Protein N6-(octanoyl)lysine + H+ + ACP  (cytosol)
   Genes: cuq:Cul210931_1515

Ether lipid metabolism
1. R07385 (rxn33140_c), EC 3.1.4.4
   Plasmenylethanolamine + H2O <=> 2-Acyl-1-(1-alkenyl)-sn-glycero-3-phosphate + H+ + Aminoethanol  (cytosol)
   Genes: aza:AZKH_2641

Sphingolipid metabolism
1. Sulfatide sulfohydrolase (rxn06798_c), EC 3.1.6.1, 3.1.6.8
   Sulfatide + H2O <=> Cerebroside + Sulfate + H+  (cytosol)
   Genes: vir:X953_15095
2. Acylneuraminyl hydrolase (rxn15443_c), EC 3.2.1.18
   5-acetamido-3,5-dideoxy-D-glycero-beta-D-galacto-non-2-ulopyranosonate + Cerebroside <=> GM4 + H2O  (cytosol)
   Genes: cuq:Cul210931_0440

Steroid hormone biosynthesis
1. Estrone 3-sulfate sulfohydrolase (rxn02798_c), EC 3.1.6.1, 3.1.6.2
   Estrone 3-sulfate + H2O => Estrone + Sulfate + H+  (cytosol)
   Genes: vir:X953_15095

L-idonate degradation
1. L-Idonate:NADP oxidoreductase (rxn03954_c), EC 1.1.1.128, 1.1.1.264
   L-Idonate + NADP <=> 5-Dehydrogluconate + NADPH + H+  (cytosol)
   Genes: cuz:Cul05146_0208

Glycosphingolipid biosynthesis - ganglio series
1. N-Acetyl-D-galactosaminyl-(N-acetylneuraminyl)-D-galactosyl-D- glucosylceramide N-acetylhexosaminohydrolase (rxn15478_c), EC 3.2.1.52
   GM2 + H2O <=> N-Acetyl-beta-D-galactosamine + GM3  (cytosol)
   Genes: efa:EF0114

superpathway of seleno-compound metabolism
1. O3-Acetyl-L-serine acetate-lyase (adding hydrogen sulfide) (rxn35480_c), EC 2.5.1.47
   O-Acetyl-L-serine + Selenide <=> Selenocysteine + Acetate  (cytosol)
   Genes: cul:CULC22_01874

C5-Branched dibasic acid metabolism
1. (3S)-Citramalyl-Coa Pyruvate-Lyase (Acetyl-Coa-Forming) (rxn00177_c), EC 4.1.3.24, 4.1.3.25
   L-Citramalyl-CoA <=> Pyruvate + Acetyl-CoA  (cytosol)
   Genes: bho:D560_1018

oleoresin monoterpene volatiles biosynthesis
1. (-)-Beta-Phellandrene Synthase (rxn24055_c), EC 4.2.3.52
   Geranyldiphosphate => (-)-beta-Phellandrene + PPi + H+  (cytosol)

capsaicin biosynthesis
1. rxn41088_c
   9 NADPH + 8 H+ + Isobutyryl-CoA + 2 Malonyl-acyl-carrierprotein- <=> (E)-8-methyl-6-nonenoate + 5 H2O + 9 NADP + CoA + 2 ACP  (cytosol)
2. RXN-8926 (rxn25238_c)
   3 H2O + H+ + Isobutyryl-CoA + 2 Malonyl-acyl-carrierprotein- <=> 4 O2 + CoA + 2 ACP + (E)-8-methyl-6-nonenoate  (cytosol)

nitrate reduction I (denitrification)
1. Trans-Rxn0-239.Cp (rxn09004_c)
   Nitrite [extracellular] + Nitrate [extracellular] <=> Nitrate [cytosol] + Nitrite [cytosol]

rubber biosynthesis
1. Farnesyl Diphosphate:Isopentenyl Diphosphate Farnesyl Cistransferase (rxn03843_c), EC 2.5.1.-
   Isopentenyldiphosphate + Farnesyldiphosphate => trans,trans,cis-Geranylgeranyl diphosphate + PPi + H+  (cytosol)

nitrate reduction V (assimilatory)
1. Nitrite reductase (NAD(P)H) (rxn26394_c), EC 1.7.1.4
   3 NADH-P-OR-NOP + 4 H+ + Nitrite <=> 3 NAD(P)+ + 2 H2O + NH3  (cytosol)

4-aminophenol degradation
1. benzene-1,4-diol synthase (rxn42899_c), EC 3.5.4.-
   p-Aminophenol + H2O + H+ <=> NH3 + Quinol  (cytosol)

L-lysine biosynthesis I
1. L-Aspartate-4-Semialdehyde Hydro-Lyase (Adding Pyruvate And Cyclizing) (rxn01644_c), EC 4.2.1.52
   Pyruvate + L-Aspartate4-semialdehyde => Dihydrodipicolinate + 2 H2O + H+  (cytosol)

L-methionine biosynthesis IV (archaea)
1. rxn41427_c, EC 2.8.1.m
   2 Reduced-ferredoxins + 3 H+ + H2S + L-Aspartate4-semialdehyde <=> 2 Oxidized-ferredoxins + H2O + Homocysteine  (cytosol)

9-decynoate biosynthesis
1. acyl-[acyl-carrier-protein] synthetase  (n-C10:0) (rxn08021_c), EC 6.2.1.20
   Decanoate + ATP + ACP <=> PPi + AMP + H+ + Decanoyl-ACP  (cytosol)

assimilatory sulfate reduction II
1. SULFITE-REDUCTASE-FERREDOXIN-RXN (rxn29004_c), EC 1.8.7.1
   3 H2O + H2S + 6 Oxidized-ferredoxins <=> 6 H+ + Sulfite + 6 Reduced-ferredoxins  (cytosol)

poly(ribitol phosphate) wall teichoic acid biosynthesis I (B. subtilis)
1. Udp-N-Acetyl-D-Mannosamine:N-Acetyl-Beta-D-Glucosaminyldiphosphoundecaprenol Beta-1,4-N-Acetylmannosaminyltransferase (rxn03852_c), EC 2.4.1.187
   UDP-N-acetyl-D-mannosamine + Undecaprenyl diphospho N-acetyl-glucosamine <=> N-Acetyl-beta-D-mannosaminyl-1,4-N-acetyl-D- glucosaminyldiphosphoundecaprenol + UDP  (cytosol)

Bisphenol degradation
1. 4-Hydroxyphenylacetate Hydrolase (rxn23405_c), EC 3.1.1.-, 3.1.1.2
   H2O + 4-Hydroxyphenylacetate <=> Acetate + Quinol  (cytosol)

Monoterpenoid biosynthesis
1. Geranyl-Diphosphate Diphosphate-Lyase [Cyclizing, (-)-Endo-Fenchol-Forming] (rxn01467_c), EC 4.2.3.10
   H2O + Geranyldiphosphate <=> Fenchyl alcohol + PPi + H+  (cytosol)

iron reduction and absorption
1. RXN-9458.ce (rxn25583_c)
   2 Fe2+ [extracellular] <=> 2 Fe2+ [cytosol]